Biosynthesis of unsaturated fatty acids in Chlamydomonas reinhardtii
Subsystem of all_models_refined (auz107/DS_Lab), a genome-scale metabolic model of Chlamydomonas reinhardtii. It holds 12 reactions and 12 genes.

1. 3-oxoacyl-CoA synthase (18:0), EC 2.3.1.199
   Malonyl-CoA + Palmitoyl-CoA (n-C16:0CoA) => 3-Oxooctadecanoyl-CoA + CO2 + CoA  (cytosol)
   Genes: CRv4_Au5.s16.g6129.t1 or CRv4_Au5.s17.g7486.t2

2. 3-oxoacyl-CoA reductase (18:0), EC 1.1.1.330
   3-Oxooctadecanoyl-CoA + H+ + NADPH => 3-Hydroxyoctadecanoyl-CoA + NADP+  (cytosol)
   Genes: CRv4_Au5.s3.g10590.t1

3. 3-hydroxyacyl-CoA dehydratase (18:1(2E)), EC 4.2.1.134, 4.2.1.17
   3-Hydroxyoctadecanoyl-CoA => H2O + (2E)-Octadecenoyl-CoA  (cytosol)
   Genes: CRv4_Au5.s3.g11300.t1

4. trans-2-enoyl-CoA reductase (18:0) (NADPH), EC 1.3.1, 1.3.1.38, 1.3.1.93
   H+ + NADPH + (2E)-Octadecenoyl-CoA => NADP+ + Stearoyl-CoA (n-C18:0CoA)  (cytosol)
   Genes: CRv4_Au5.s14.g5362.t1

5. stearoyl-CoA delta9-desaturase, EC 1.14.19.1
   2 Ferrocytochrome b5 + 2 H+ + O2 + Stearoyl-CoA (n-C18:0CoA) => 2 Ferricytochrome b5 + 2 H2O + (9Z)-octadecenoyl-coa  (cytosol)
   Genes: CRv4_Au5.s13.g4561.t1 or CRv4_Au5.s13.g4791.t1 or CRv4_Au5.s16.g6245.t1 or CRv4_Au5.s16.g6246.t1 or CRv4_Au5.s16.g6247.t1

6. fatty-acyl-CoA hydrolase (18:1(9Z))
   H2O + (9Z)-octadecenoyl-coa => CoA + H+ + octadecenoate (18:1(9Z))  (cytosol)
   Genes: CRv4_Au5.s1.g1713.t1

7. stearoyl-CoA hydrolase, EC 3.1.2.2
   H2O + Stearoyl-CoA (n-C18:0CoA) => CoA + H+ + octadecanoate (n-C18:0)  (cytosol)
   Genes: CRv4_Au5.s1.g1713.t1

8. palmitoyl-CoA hydrolase (16:0), EC 3.1.2.2, 3.1.2.22
   H2O + Palmitoyl-CoA (n-C16:0CoA) => CoA + H+ + Hexadecanoate (n-C16:0)  (cytosol)
   Genes: CRv4_Au5.s1.g1713.t1

9. linoleoyl-CoA hydrolase (18:2(9Z,12Z)), EC 3.1.2, 3.1.2.2
   H2O + linoleic coenzyme A => CoA + H+ + linoleic acid (all cis C18:2) n-6  (cytosol)
   Genes: CRv4_Au5.s1.g1713.t1

10. alpha-Linolenoyl-CoA hydrolase (18:3(9Z,12Z,15Z)), EC 3.1.2.2
   H2O + alpha-Linolenoyl-CoA => CoA + H+ + alpha-Linolenic acid, C18:3, n-3  (cytosol)
   Genes: CRv4_Au5.s1.g1713.t1

11. Linoleoyl-CoA, hydrogen-donor:oxygen oxidoreductase
   H+ + linoleic coenzyme A + NADH + O2 => 2 H2O + gamma-linolenoyl-CoA + NAD+  (cytosol)
   Genes: CRv4_Au5.s1.g1719.t1

12. gamma-Linolenoyl-CoA hydrolase (18:3(6Z,9Z,12Z)), EC 3.1.2.2
   H2O + gamma-linolenoyl-CoA => CoA + H+ + gamma-linolenic acid  (cytosol)
   Genes: CRv4_Au5.s1.g1713.t1